KBase model GCF_000196815.1: Inorganic Ion Transport and Metabolism
Organism: Nitrospira defluvii
12 reactions and 16 genes.
The model file names no subsystems; reactions are grouped by the subsystem or pathway that their identifiers have in BiGG, VMH, KEGG or MetaCyc, so a group may be only a fragment of its pathway.

1. nitrite transport in via proton symport, reversible
   H+ [extracellular space] + Nitrite [extracellular space] <=> H+ [cytosol] + Nitrite [cytosol]
   Genes: NIDE_RS06405

2. Cadmium-translocating P-type ATPase, EC 3.6.3.3, 3.6.3.46, 3.A.3.-.-
   H2O [cytosol] + ATP [cytosol] + Cd2+ [cytosol] => ADP [cytosol] + Phosphate [cytosol] + H+ [cytosol] + Cd2+ [extracellular space]
   Genes: NIDE_RS03130

3. FMNH2-dependent monooxygenase (sulfoacetate)
   O2 + FMNH2 + Sulfoacetate => H2O + Glyoxalate + FMN + H+ + Sulfite  (cytosol)
   Genes: NIDE_RS12350

4. phosphate-transporting ATPase, EC 3.6.3.27, 3.A.1.7.-, 7.3.2.1
   H2O [cytosol] + ATP [cytosol] + Phosphate [extracellular space] <=> ADP [cytosol] + 2 Phosphate [cytosol] + H+ [cytosol]
   Genes: NIDE_RS11080 and NIDE_RS20655 and NIDE_RS11095 and NIDE_RS11120 and NIDE_RS11090 and NIDE_RS11085 and NIDE_RS11140

5. zinc transport via ABC system, EC 3.A.1.15.-, 7.2.2.s
   H2O [cytosol] + ATP [cytosol] + Zn2+ [extracellular space] => ADP [cytosol] + Phosphate [cytosol] + Zn2+ [cytosol] + H+ [cytosol]
   Genes: NIDE_RS01770 and NIDE_RS01760

6. FMN-dependent monooxygenase (taurine), EC 1.14.14.5
   O2 + Taurine + FMNH2 => H2O + FMN + H+ + Sulfite + Aminoacetaldehyde  (cytosol)
   Genes: NIDE_RS12350

7. sulfate-transporting ATPase, EC 3.6.3.25
   H2O [cytosol] + ATP [cytosol] + Sulfate [extracellular space] => ADP [cytosol] + Phosphate [cytosol] + Sulfate [cytosol] + H+ [cytosol]
   Genes: NIDE_RS07455 and NIDE_RS07450 and NIDE_RS14480 and NIDE_RS07465

8. ATP phosphohydrolase (ferric-ion-transporting), EC 3.6.3.30, 7.2.2.e
   H2O [cytosol] + ATP [cytosol] + fe3 [extracellular space] => ADP [cytosol] + Phosphate [cytosol] + H+ [cytosol] + fe3 [cytosol]

9. Mercury (Hg+2) ABC transporter
   H2O [cytosol] + ATP [cytosol] + Hg2+ [cytosol] => ADP [cytosol] + Phosphate [cytosol] + H+ [cytosol] + Hg2+ [extracellular space]
   Genes: NIDE_RS03130

10. FMNH2-dependent monooxygenase (ethanesulfonate)
   O2 + FMNH2 + ethanesulfonate => H2O + FMN + H+ + Acetaldehyde + Sulfite  (cytosol)
   Genes: NIDE_RS12350

11. thiosulfate transport via ABC system, EC 3.6.3.25, 7.3.2.d
   H2O [cytosol] + ATP [cytosol] + H2S2O3 [extracellular space] => ADP [cytosol] + Phosphate [cytosol] + H+ [cytosol] + H2S2O3 [cytosol]
   Genes: (NIDE_RS07465 and NIDE_RS14480) or NIDE_RS07450

12. FMNH2-dependent monooxygenase, EC 1.14.14.5
   O2 + FMNH2 + Isethionate => H2O + FMN + H+ + Sulfite + Glycolaldehyde  (cytosol)
   Genes: NIDE_RS12350

Genes: NIDE_RS06405, NIDE_RS03130, NIDE_RS12350, NIDE_RS11080, NIDE_RS20655, NIDE_RS11095, NIDE_RS11120, NIDE_RS11090, NIDE_RS11085, NIDE_RS11140, NIDE_RS01770, NIDE_RS01760, NIDE_RS07455, NIDE_RS07450, NIDE_RS14480, NIDE_RS07465